One subsystem of Recon3D_copy (cdanielmachado/fluxbound), a genome-scale metabolic model of Homo sapiens: 9 reactions and 100 genes (part 74 of 92).
The model file names no subsystems; reactions are grouped by the subsystem or pathway that their identifiers have in BiGG, VMH, KEGG or MetaCyc, so a group may be only a fragment of its pathway.

(continued) ATP5F1D and ATP5F1E and ATP5PB and ATP5MC1 and ATP5ME and ATP5PF and ATP5PO and ATP5MF) or (ATP5PD and ATP5MG and ATP5MGL and DMAC2L and NSF and ATP5F1A and ATP5F1B and ATP5F1C and ATP5F1D and ATP5F1E and ATP5PB and ATP5MC1 and ATP5ME and ATP5PF and ATP5PO and ATP5MF) or (ATP5PD and ATP5MG and ATP5MGL and DMAC2L and NSF and ATP5F1A and ATP5F1B and ATP5F1C and ATP5F1D and ATP5F1E and ATP5PB and ATP5MC1 and ATP5ME and ATP5PF and ATP5PO and ATP5MF) or (ATP5PD and ATP5MG and ATP5MGL and DMAC2L and NSF and ATP5F1A and ATP5F1B and ATP5F1C and ATP5F1D and ATP5F1E and ATP5PB and ATP5MC1 and ATP5ME and ATP5PF and ATP5PO and ATP5MF) or (ATP5PD and ATP5MG and ATP5MGL and DMAC2L and NSF and ATP5F1A and ATP5F1B and ATP5F1C and ATP5F1D and ATP5F1E and ATP5PB and ATP5MC1 and ATP5ME and ATP5PF and ATP5PO and ATP5MF) or (ATP5PD and ATP5MG and ATP5MGL and DMAC2L and NSF and ATP5F1A and ATP5F1B and ATP5F1C and ATP5F1D and ATP5F1E and ATP5PB and ATP5MC1 and ATP5ME and ATP5PF and ATP5PO and ATP5MF) or (ATP5PD and ATP5MG and ATP5MGL and DMAC2L and NSF and ATP5F1A and ATP5F1B and ATP5F1C and ATP5F1D and ATP5F1E and ATP5PB and ATP5MC1 and ATP5ME and ATP5PF and ATP5PO and ATP5MF) or (ATP5PD and ATP5MG and ATP5MGL and DMAC2L and NSF and ATP5F1A and ATP5F1B and ATP5F1C and ATP5F1D and ATP5F1E and ATP5PB and ATP5MC1 and ATP5ME and ATP5PF and ATP5PO and ATP5MF) or (ATP5PD and ATP5MG and ATP5MGL and DMAC2L and NSF and ATP5F1A and ATP5F1B and ATP5F1C and ATP5F1D and ATP5F1E and ATP5PB and ATP5MC1 and ATP5ME and ATP5PF and ATP5PO and ATP5MF) or (ATP5PD and ATP5MG and ATP5MGL and DMAC2L and NSF and ATP5F1A and ATP5F1B and ATP5F1C and ATP5F1D and ATP5F1E and ATP5PB and ATP5MC1 and ATP5ME and ATP5PF and ATP5PO and ATP5MF) or (ATP5PD and ATP5MG and ATP5MGL and DMAC2L and NSF and ATP5F1A and ATP5F1B and ATP5F1C and ATP5F1D and ATP5F1E and ATP5PB and ATP5MC1 and ATP5ME and ATP5PF and ATP5PO and ATP5MF) or (ATP5PD and ATP5MG and ATP5MGL and DMAC2L and NSF and ATP5F1A and ATP5F1B and ATP5F1C and ATP5F1D and ATP5F1E and ATP5PB and ATP5MC1 and ATP5ME and ATP5PF and ATP5PO and ATP5MF) or (ATP5PD and ATP5MG and ATP5MGL and DMAC2L and NSF and ATP5F1A and ATP5F1B and ATP5F1C and ATP5F1D and ATP5F1E and ATP5PB and ATP5MC1 and ATP5ME and ATP5PF and ATP5PO and ATP5MF) or (ATP5PD and ATP5MG and ATP5MGL and DMAC2L and NSF and ATP5F1A and ATP5F1B and ATP5F1C and ATP5F1D and ATP5F1E and ATP5PB and ATP5MC2 and ATP5ME and ATP5PF and ATP5PO and ATP5MF) or (ATP5PD and ATP5MG and ATP5MGL and DMAC2L and NSF and ATP5F1A and ATP5F1B and ATP5F1C and ATP5F1D and ATP5F1E and ATP5PB and ATP5MC2 and ATP5ME and ATP5PF and ATP5PO and ATP5MF) or (ATP5PD and ATP5MG and ATP5MGL and DMAC2L and NSF and ATP5F1A and ATP5F1B and ATP5F1C and ATP5F1D and ATP5F1E and ATP5PB and ATP5MC2 and ATP5ME and ATP5PF and ATP5PO and ATP5MF) or (ATP5PD and ATP5MG and ATP5MGL and DMAC2L and NSF and ATP5F1A and ATP5F1B and ATP5F1C and ATP5F1D and ATP5F1E and ATP5PB and ATP5MC2 and ATP5ME and ATP5PF and ATP5PO and ATP5MF) or (ATP5PD and ATP5MG and ATP5MGL and DMAC2L and NSF and ATP5F1A and ATP5F1B and ATP5F1C and ATP5F1D and ATP5F1E and ATP5PB and ATP5MC2 and ATP5ME and ATP5PF and ATP5PO and ATP5MF) or (ATP5PD and ATP5MG and ATP5MGL and DMAC2L and NSF and ATP5F1A and ATP5F1B and ATP5F1C and ATP5F1D and ATP5F1E and ATP5PB and ATP5MC2 and ATP5ME and ATP5PF and ATP5PO and ATP5MF) or (ATP5PD and ATP5MG and ATP5MGL and DMAC2L and NSF and ATP5F1A and ATP5F1B and ATP5F1C and ATP5F1D and ATP5F1E and ATP5PB and ATP5MC2 and ATP5ME and ATP5PF and ATP5PO and ATP5MF) or (ATP5PD and ATP5MG and ATP5MGL and DMAC2L and NSF and ATP5F1A and ATP5F1B and ATP5F1C and ATP5F1D and ATP5F1E and ATP5PB and ATP5MC2 and ATP5ME and ATP5PF and ATP5PO and ATP5MF) or (ATP5PD and ATP5MG and ATP5MGL and DMAC2L and NSF and ATP5F1A and ATP5F1B and ATP5F1C and ATP5F1D and ATP5F1E and ATP5PB and ATP5MC2 and ATP5ME and ATP5PF and ATP5PO and ATP5MF) or (ATP5PD and ATP5MG and ATP5MGL and DMAC2L and NSF and ATP5F1A and ATP5F1B and ATP5F1C and ATP5F1D and ATP5F1E and ATP5PB and ATP5MC2 and ATP5ME and ATP5PF and ATP5PO and ATP5MF) or (ATP5PD and ATP5MG and ATP5MGL and DMAC2L and NSF and ATP5F1A and ATP5F1B and ATP5F1C and ATP5F1D and ATP5F1E and ATP5PB and ATP5MC2 and ATP5ME and ATP5PF and ATP5PO and ATP5MF) or (ATP5PD and ATP5MG and ATP5MGL and DMAC2L and NSF and ATP5F1A and ATP5F1B and ATP5F1C and ATP5F1D and ATP5F1E and ATP5PB and ATP5MC2 and ATP5ME and ATP5PF and ATP5PO and ATP5MF) or (ATP5PD and ATP5MG and ATP5MGL and DMAC2L and NSF and ATP5F1A and ATP5F1B and ATP5F1C and ATP5F1D and ATP5F1E and ATP5PB and ATP5MC2 and ATP5ME and ATP5PF and ATP5PO and ATP5MF) or (ATP5PD and ATP5MG and ATP5MGL and DMAC2L and NSF and ATP5F1A and ATP5F1B and ATP5F1C and ATP5F1D and ATP5F1E and ATP5PB and ATP5MC2 and ATP5ME and ATP5PF and ATP5PO and ATP5MF) or (ATP5PD and ATP5MG and ATP5MGL and DMAC2L and NSF and ATP5F1A and ATP5F1B and ATP5F1C and ATP5F1D and ATP5F1E and ATP5PB and ATP5MC2 and ATP5ME and ATP5PF and ATP5PO and ATP5MF) or (ATP5PD and ATP5MG and ATP5MGL and DMAC2L and NSF and ATP5F1A and ATP5F1B and ATP5F1C and ATP5F1D and ATP5F1E and ATP5PB and ATP5MC2 and ATP5ME and ATP5PF and ATP5PO and ATP5MF) or (ATP5PD and ATP5MG and ATP5MGL and DMAC2L and NSF and ATP5F1A and ATP5F1B and ATP5F1C and ATP5F1D and ATP5F1E and ATP5PB and ATP5MC2 and ATP5ME and ATP5PF and ATP5PO and ATP5MF) or (ATP5PD and ATP5MG and ATP5MGL and DMAC2L and NSF and ATP5F1A and ATP5F1B and ATP5F1C and ATP5F1D and ATP5F1E and ATP5PB and ATP5MC2 and ATP5ME and ATP5PF and ATP5PO and ATP5MF) or (ATP5PD and ATP5MG and ATP5MGL and DMAC2L and NSF and ATP5F1A and ATP5F1B and ATP5F1C and ATP5F1D and ATP5F1E and ATP5PB and ATP5MC2 and ATP5ME and ATP5PF and ATP5PO and ATP5MF) or (ATP5PD and ATP5MG and ATP5MGL and DMAC2L and NSF and ATP5F1A and ATP5F1B and ATP5F1C and ATP5F1D and ATP5F1E and ATP5PB and ATP5MC2 and ATP5ME and ATP5PF and ATP5PO and ATP5MF) or (ATP5PD and ATP5MG and ATP5MGL and DMAC2L and NSF and ATP5F1A and ATP5F1B and ATP5F1C and ATP5F1D and ATP5F1E and ATP5PB and ATP5MC2 and ATP5ME and ATP5PF and ATP5PO and ATP5MF) or (ATP5PD and ATP5MG and ATP5MGL and DMAC2L and NSF and ATP5F1A and ATP5F1B and ATP5F1C and ATP5F1D and ATP5F1E and ATP5PB and ATP5MC2 and ATP5ME and ATP5PF and ATP5PO and ATP5MF) or (ATP5PD and ATP5MG and ATP5MGL and DMAC2L and NSF and ATP5F1A and ATP5F1B and ATP5F1C and ATP5F1D and ATP5F1E and ATP5PB and ATP5MC2 and ATP5ME and ATP5PF and ATP5PO and ATP5MF) or (ATP5PD and ATP5MG and ATP5MGL and DMAC2L and NSF and ATP5F1A and ATP5F1B and ATP5F1C and ATP5F1D and ATP5F1E and ATP5PB and ATP5MC2 and ATP5ME and ATP5PF and ATP5PO and ATP5MF) or (ATP5PD and ATP5MG and ATP5MGL and DMAC2L and NSF and ATP5F1A and ATP5F1B and ATP5F1C and ATP5F1D and ATP5F1E and ATP5PB and ATP5MC2 and ATP5ME and ATP5PF and ATP5PO and ATP5MF) or (ATP5PD and ATP5MG and ATP5MGL and DMAC2L and NSF and ATP5F1A and ATP5F1B and ATP5F1C and ATP5F1D and ATP5F1E and ATP5PB and ATP5MC2 and ATP5ME and ATP5PF and ATP5PO and ATP5MF) or (ATP5PD and ATP5MG and ATP5MGL and DMAC2L and NSF and ATP5F1A and ATP5F1B and ATP5F1C and ATP5F1D and ATP5F1E and ATP5PB and ATP5MC2 and ATP5ME and ATP5PF and ATP5PO and ATP5MF) or (ATP5PD and ATP5MG and ATP5MGL and DMAC2L and NSF and ATP5F1A and ATP5F1B and ATP5F1C and ATP5F1D and ATP5F1E and ATP5PB and ATP5MC2 and ATP5ME and ATP5PF and ATP5PO and ATP5MF) or (ATP5PD and ATP5MG and ATP5MGL and DMAC2L and NSF and ATP5F1A and ATP5F1B and ATP5F1C and ATP5F1D and ATP5F1E and ATP5PB and ATP5MC2 and ATP5ME and ATP5PF and ATP5PO and ATP5MF) or (ATP5PD and ATP5MG and ATP5MGL and DMAC2L and NSF and ATP5F1A and ATP5F1B and ATP5F1C and ATP5F1D and ATP5F1E and ATP5PB and ATP5MC2 and ATP5ME and ATP5PF and ATP5PO and ATP5MF) or (ATP5PD and ATP5MG and ATP5MGL and DMAC2L and NSF and ATP5F1A and ATP5F1B and ATP5F1C and ATP5F1D and ATP5F1E and ATP5PB and ATP5MC3 and ATP5ME and ATP5PF and ATP5PO and ATP5MF) or (ATP5PD and ATP5MG and ATP5MGL and DMAC2L and NSF and ATP5F1A and ATP5F1B and ATP5F1C and ATP5F1D and ATP5F1E and ATP5PB and ATP5MC3 and ATP5ME and ATP5PF and ATP5PO and ATP5MF) or (ATP5PD and ATP5MG and ATP5MGL and DMAC2L and NSF and ATP5F1A and ATP5F1B and ATP5F1C and ATP5F1D and ATP5F1E and ATP5PB and ATP5MC3 and ATP5ME and ATP5PF and ATP5PO and ATP5MF) or (ATP5PD and ATP5MG and ATP5MGL and DMAC2L and NSF and ATP5F1A and ATP5F1B and ATP5F1C and ATP5F1D and ATP5F1E and ATP5PB and ATP5MC3 and ATP5ME and ATP5PF and ATP5PO and ATP5MF) or (ATP5PD and ATP5MG and ATP5MGL and DMAC2L and NSF and ATP5F1A and ATP5F1B and ATP5F1C and ATP5F1D and ATP5F1E and ATP5PB and ATP5MC3 and ATP5ME and ATP5PF and ATP5PO and ATP5MF) or (ATP5PD and ATP5MG and ATP5MGL and DMAC2L and NSF and ATP5F1A and ATP5F1B and ATP5F1C and ATP5F1D and ATP5F1E and ATP5PB and ATP5MC3 and ATP5ME and ATP5PF and ATP5PO and ATP5MF) or (ATP5PD and ATP5MG and ATP5MGL and DMAC2L and NSF and ATP5F1A and ATP5F1B and ATP5F1C and ATP5F1D and ATP5F1E and ATP5PB and ATP5MC3 and ATP5ME and ATP5PF and ATP5PO and ATP5MF) or (ATP5PD and ATP5MG and ATP5MGL and DMAC2L and NSF and ATP5F1A and ATP5F1B and ATP5F1C and ATP5F1D and ATP5F1E and ATP5PB and ATP5MC3 and ATP5ME and ATP5PF and ATP5PO and ATP5MF) or (ATP5PD and ATP5MG and ATP5MGL and DMAC2L and NSF and ATP5F1A and ATP5F1B and ATP5F1C and ATP5F1D and ATP5F1E and ATP5PB and ATP5MC3 and ATP5ME and ATP5PF and ATP5PO and ATP5MF) or (ATP5PD and ATP5MG and ATP5MGL and DMAC2L and NSF and ATP5F1A and ATP5F1B and ATP5F1C and ATP5F1D and ATP5F1E and ATP5PB and ATP5MC3 and ATP5ME and ATP5PF and ATP5PO and ATP5MF) or (ATP5PD and ATP5MG and ATP5MGL and DMAC2L and NSF and ATP5F1A and ATP5F1B and ATP5F1C and ATP5F1D and ATP5F1E and ATP5PB and ATP5MC3 and ATP5ME and ATP5PF and ATP5PO and ATP5MF) or (ATP5PD and ATP5MG and ATP5MGL and DMAC2L and NSF and ATP5F1A and ATP5F1B and ATP5F1C and ATP5F1D and ATP5F1E and ATP5PB and ATP5MC3 and ATP5ME and ATP5PF and ATP5PO and ATP5MF) or (ATP5PD and ATP5MG and ATP5MGL and DMAC2L and NSF and ATP5F1A and ATP5F1B and ATP5F1C and ATP5F1D and ATP5F1E and ATP5PB and ATP5MC3 and ATP5ME and ATP5PF and ATP5PO and ATP5MF) or (ATP5PD and ATP5MG and ATP5MGL and DMAC2L and NSF and ATP5F1A and ATP5F1B and ATP5F1C and ATP5F1D and ATP5F1E and ATP5PB and ATP5MC3 and ATP5ME and ATP5PF and ATP5PO and ATP5MF) or (ATP5PD and ATP5MG and ATP5MGL and DMAC2L and NSF and ATP5F1A and ATP5F1B and ATP5F1C and ATP5F1D and ATP5F1E and ATP5PB and ATP5MC3 and ATP5ME and ATP5PF and ATP5PO and ATP5MF) or (ATP5PD and ATP5MG and ATP5MGL and DMAC2L and NSF and ATP5F1A and ATP5F1B and ATP5F1C and ATP5F1D and ATP5F1E and ATP5PB and ATP5MC3 and ATP5ME and ATP5PF and ATP5PO and ATP5MF) or (ATP5PD and ATP5MG and ATP5MGL and DMAC2L and NSF and ATP5F1A and ATP5F1B and ATP5F1C and ATP5F1D and ATP5F1E and ATP5PB and ATP5MC3 and ATP5ME and ATP5PF and ATP5PO and ATP5MF) or (ATP5PD and ATP5MG and ATP5MGL and DMAC2L and NSF and ATP5F1A and ATP5F1B and ATP5F1C and ATP5F1D and ATP5F1E and ATP5PB and ATP5MC3 and ATP5ME and ATP5PF and ATP5PO and ATP5MF) or (ATP5PD and ATP5MG and ATP5MGL and DMAC2L and NSF and ATP5F1A and ATP5F1B and ATP5F1C and ATP5F1D and ATP5F1E and ATP5PB and ATP5MC3 and ATP5ME and ATP5PF and ATP5PO and ATP5MF) or (ATP5PD and ATP5MG and ATP5MGL and DMAC2L and NSF and ATP5F1A and ATP5F1B and ATP5F1C and ATP5F1D and ATP5F1E and ATP5PB and ATP5MC3 and ATP5ME and ATP5PF and ATP5PO and ATP5MF) or (ATP5PD and ATP5MG and ATP5MGL and DMAC2L and NSF and ATP5F1A and ATP5F1B and ATP5F1C and ATP5F1D and ATP5F1E and ATP5PB and ATP5MC3 and ATP5ME and ATP5PF and ATP5PO and ATP5MF) or (ATP5PD and ATP5MG and ATP5MGL and DMAC2L and NSF and ATP5F1A and ATP5F1B and ATP5F1C and ATP5F1D and ATP5F1E and ATP5PB and ATP5MC3 and ATP5ME and ATP5PF and ATP5PO and ATP5MF) or (ATP5PD and ATP5MG and ATP5MGL and DMAC2L and NSF and ATP5F1A and ATP5F1B and ATP5F1C and ATP5F1D and ATP5F1E and ATP5PB and ATP5MC3 and ATP5ME and ATP5PF and ATP5PO and ATP5MF) or (ATP5PD and ATP5MG and ATP5MGL and DMAC2L and NSF and ATP5F1A and ATP5F1B and ATP5F1C and ATP5F1D and ATP5F1E and ATP5PB and ATP5MC3 and ATP5ME and ATP5PF and ATP5PO and ATP5MF) or (ATP5PD and ATP5MG and ATP5MGL and DMAC2L and NSF and ATP5F1A and ATP5F1B and ATP5F1C and ATP5F1D and ATP5F1E and ATP5PB and ATP5MC3 and ATP5ME and ATP5PF and ATP5PO and ATP5MF) or (ATP5PD and ATP5MG and ATP5MGL and DMAC2L and NSF and ATP5F1A and ATP5F1B and ATP5F1C and ATP5F1D and ATP5F1E and ATP5PB and ATP5MC3 and ATP5ME and ATP5PF and ATP5PO and ATP5MF) or (ATP5PD and ATP5MG and ATP5MGL and DMAC2L and NSF and ATP5F1A and ATP5F1B and ATP5F1C and ATP5F1D and ATP5F1E and ATP5PB and ATP5MC3 and ATP5ME and ATP5PF and ATP5PO and ATP5MF) or (ATP5PD and ATP5MG and ATP5MGL and DMAC2L and NSF and ATP5F1A and ATP5F1B and ATP5F1C and ATP5F1D and ATP5F1E and ATP5PB and ATP5MC3 and ATP5ME and ATP5PF and ATP5PO and ATP5MF) or (ATP5PD and ATP5MG and ATP5MGL and DMAC2L and NSF and ATP5F1A and ATP5F1B and ATP5F1C and ATP5F1D and ATP5F1E and ATP5PB and ATP5MC3 and ATP5ME and ATP5PF and ATP5PO and ATP5MF) or (ATP5PD and ATP5MG and ATP5MGL and DMAC2L and NSF and ATP5F1A and ATP5F1B and ATP5F1C and ATP5F1D and ATP5F1E and ATP5PB and ATP5MC3 and ATP5ME and ATP5PF and ATP5PO and ATP5MF) or (ATP5PD and ATP5MG and ATP5MGL and DMAC2L and NSF and ATP5F1A and ATP5F1B and ATP5F1C and ATP5F1D and ATP5F1E and ATP5PB and ATP5MC3 and ATP5ME and ATP5PF and ATP5PO and ATP5MF) or (ATP5PD and ATP5MG and ATP5MGL and DMAC2L and NSF and ATP5F1A and ATP5F1B and ATP5F1C and ATP5F1D and ATP5F1E and ATP5PB and ATP5MC3 and ATP5ME and ATP5PF and ATP5PO and ATP5MF) or (ATP5PD and ATP5MG and ATP5MGL and DMAC2L and NSF and ATP5F1A and ATP5F1B and ATP5F1C and ATP5F1D and ATP5F1E and ATP5PB and ATP5MC3 and ATP5ME and ATP5PF and ATP5PO and ATP5MF) or (ATP5PD and ATP5MG and ATP5MGL and DMAC2L and NSF and ATP5F1A and ATP5F1B and ATP5F1C and ATP5F1D and ATP5F1E and ATP5PB and ATP5MC3 and ATP5ME and ATP5PF and ATP5PO and ATP5MF) or (ATP5PD and ATP5MG and ATP5MGL and DMAC2L and NSF and ATP5F1A and ATP5F1B and ATP5F1C and ATP5F1D and ATP5F1E and ATP5PB and ATP5MC3 and ATP5ME and ATP5PF and ATP5PO and ATP5MF) or (ATP5PD and ATP5MG and ATP5MGL and DMAC2L and NSF and ATP5F1A and ATP5F1B and ATP5F1C and ATP5F1D and ATP5F1E and ATP5PB and ATP5MC3 and ATP5ME and ATP5PF and ATP5PO and ATP5MF) or (ATP5PD and ATP5MG and ATP5MGL and DMAC2L and NSF and ATP5F1A and ATP5F1B and ATP5F1C and ATP5F1D and ATP5F1E and ATP5PB and ATP5MC3 and ATP5ME and ATP5PF and ATP5PO and ATP5MF) or (ATP5PD and ATP5MG and ATP5MGL and DMAC2L and NSF and ATP5F1A and ATP5F1B and ATP5F1C and ATP5F1D and ATP5F1E and ATP5PB and ATP5MC3 and ATP5ME and ATP5PF and ATP5PO and ATP5MF) or (ATP5PD and ATP5MG and ATP5MGL and DMAC2L and NSF and ATP5F1A and ATP5F1B and ATP5F1C and ATP5F1D and ATP5F1E and ATP5PB and ATP5MC3 and ATP5ME and ATP5PF and ATP5PO and ATP5MF) or (ATP5PD and ATP5MG and ATP5MGL and DMAC2L and NSF and ATP5F1A and ATP5F1B and ATP5F1C and ATP5F1D and ATP5F1E and ATP5PB and ATP5MC3 and ATP5ME and ATP5PF and ATP5PO and ATP5MF) or (ATP5PD and ATP5MG and ATP5MGL and DMAC2L and NSF and ATP5F1A and ATP5F1B and ATP5F1C and ATP5F1D and ATP5F1E and ATP5PB and ATP5MC3 and ATP5ME and ATP5PF and ATP5PO and ATP5MF) or (ATP5PD and ATP5MG and ATP5MGL and DMAC2L and NSF and ATP5F1A and ATP5F1B and ATP5F1C and ATP5F1D and ATP5F1E and ATP5PB and ATP5MC3 and ATP5ME and ATP5PF and ATP5PO and ATP5MF) or (ATP5PD and ATP5MG and ATP5MGL and DMAC2L and NSF and ATP5F1A and ATP5F1B and ATP5F1C and ATP5F1D and ATP5F1E and ATP5PB and ATP5MC3 and ATP5ME and ATP5PF and ATP5PO and ATP5MF) or (ATP5PD and ATP5MG and ATP5MGL and DMAC2L and NSF and ATP5F1A and ATP5F1B and ATP5F1C and ATP5F1D and ATP5F1E and ATP5PB and ATP5MC3 and ATP5ME and ATP5PF and ATP5PO and ATP5MF) or (ATP5PD and ATP5MG and ATP5MGL and DMAC2L and NSF and ATP5F1A and ATP5F1B and ATP5F1C and ATP5F1D and ATP5F1E and ATP5PB and ATP5MC3 and ATP5ME and ATP5PF and ATP5PO and ATP5MF) or (ATP5PD and ATP5MG and ATP5MGL and DMAC2L and NSF and ATP5F1A and ATP5F1B and ATP5F1C and ATP5F1D and ATP5F1E and ATP5PB and ATP5MC1 and ATP5ME and ATP5PF and ATP5PO and ATP5MF) or (ATP5PD and ATP5MG and ATP5MGL and DMAC2L and NSF and ATP5F1A and ATP5F1B and ATP5F1C and ATP5F1D and ATP5F1E and ATP5PB and ATP5MC1 and ATP5ME and ATP5PF and ATP5PO and ATP5MF) or (ATP5PD and ATP5MG and ATP5MGL and DMAC2L and NSF and ATP5F1A and ATP5F1B and ATP5F1C and ATP5F1D and ATP5F1E and ATP5PB and ATP5MC1 and ATP5ME and ATP5PF and ATP5PO and ATP5MF) or (ATP5PD and ATP5MG and ATP5MGL and DMAC2L and NSF and ATP5F1A and ATP5F1B and ATP5F1C and ATP5F1D and ATP5F1E and ATP5PB and ATP5MC1 and ATP5ME and ATP5PF and ATP5PO and ATP5MF) or (ATP5PD and ATP5MG and ATP5MGL and DMAC2L and NSF and ATP5F1A and ATP5F1B and ATP5F1C and ATP5F1D and ATP5F1E and ATP5PB and ATP5MC1 and ATP5ME and ATP5PF and ATP5PO and ATP5MF) or (ATP5PD and ATP5MG and ATP5MGL and DMAC2L and NSF and ATP5F1A and ATP5F1B and ATP5F1C and ATP5F1D and ATP5F1E and ATP5PB and ATP5MC1 and ATP5ME and ATP5PF and ATP5PO and ATP5MF) or (ATP5PD and ATP5MG and ATP5MGL and DMAC2L and NSF and ATP5F1A and ATP5F1B and ATP5F1C and ATP5F1D and ATP5F1E and ATP5PB and ATP5MC1 and ATP5ME and ATP5PF and ATP5PO and ATP5MF) or (ATP5PD and ATP5MG and ATP5MGL and DMAC2L and NSF and ATP5F1A and ATP5F1B and ATP5F1C and ATP5F1D and ATP5F1E and ATP5PB and ATP5MC1 and ATP5ME and ATP5PF and ATP5PO and ATP5MF) or (ATP5PD and ATP5MG and ATP5MGL and DMAC2L and NSF and ATP5F1A and ATP5F1B and ATP5F1C and ATP5F1D and ATP5F1E and ATP5PB and ATP5MC1 and ATP5ME and ATP5PF and ATP5PO and ATP5MF) or (ATP5PD and ATP5MG and ATP5MGL and DMAC2L and NSF and ATP5F1A and ATP5F1B and ATP5F1C and ATP5F1D and ATP5F1E and ATP5PB and ATP5MC1 and ATP5ME and ATP5PF and ATP5PO and ATP5MF) or (ATP5PD and ATP5MG and ATP5MGL and DMAC2L and NSF and ATP5F1A and ATP5F1B and ATP5F1C and ATP5F1D and ATP5F1E and ATP5PB and ATP5MC1 and ATP5ME and ATP5PF and ATP5PO and ATP5MF) or (ATP5PD and ATP5MG and ATP5MGL and DMAC2L and NSF and ATP5F1A and ATP5F1B and ATP5F1C and ATP5F1D and ATP5F1E and ATP5PB and ATP5MC1 and ATP5ME and ATP5PF and ATP5PO and ATP5MF) or (ATP5PD and ATP5MG and ATP5MGL and DMAC2L and NSF and ATP5F1A and ATP5F1B and ATP5F1C and ATP5F1D and ATP5F1E and ATP5PB and ATP5MC1 and ATP5ME and ATP5PF and ATP5PO and ATP5MF) or (ATP5PD and ATP5MG and ATP5MGL and DMAC2L and NSF and ATP5F1A and ATP5F1B and ATP5F1C and ATP5F1D and ATP5F1E and ATP5PB and ATP5MC1 and ATP5ME and ATP5PF and ATP5PO and ATP5MF) or (ATP5PD and ATP5MG and ATP5MGL and DMAC2L and NSF and ATP5F1A and ATP5F1B and ATP5F1C and ATP5F1D and ATP5F1E and ATP5PB and ATP5MC1 and ATP5ME and ATP5PF and ATP5PO and ATP5MF) or (ATP5PD and ATP5MG and ATP5MGL and DMAC2L and NSF and ATP5F1A and ATP5F1B and ATP5F1C and ATP5F1D and ATP5F1E and ATP5PB and ATP5MC1 and ATP5ME and ATP5PF and ATP5PO and ATP5MF) or (ATP5PD and ATP5MG and ATP5MGL and DMAC2L and NSF and ATP5F1A and ATP5F1B and ATP5F1C and ATP5F1D and ATP5F1E and ATP5PB and ATP5MC1 and ATP5ME and ATP5PF and ATP5PO and ATP5MF) or (ATP5PD and ATP5MG and ATP5MGL and DMAC2L and NSF and ATP5F1A and ATP5F1B and ATP5F1C and ATP5F1D and ATP5F1E and ATP5PB and ATP5MC1 and ATP5ME and ATP5PF and ATP5PO and ATP5MF) or (ATP5PD and ATP5MG and ATP5MGL and DMAC2L and NSF and ATP5F1A and ATP5F1B and ATP5F1C and ATP5F1D and ATP5F1E and ATP5PB and ATP5MC1 and ATP5ME and ATP5PF and ATP5PO and ATP5MF) or (ATP5PD and ATP5MG and ATP5MGL and DMAC2L and NSF and ATP5F1A and ATP5F1B and ATP5F1C and ATP5F1D and ATP5F1E and ATP5PB and ATP5MC1 and ATP5ME and ATP5PF and ATP5PO and ATP5MF) or (ATP5PD and ATP5MG and ATP5MGL and DMAC2L and NSF and ATP5F1A and ATP5F1B and ATP5F1C and ATP5F1D and ATP5F1E and ATP5PB and ATP5MC1 and ATP5ME and ATP5PF and ATP5PO and ATP5MF) or (ATP5PD and ATP5MG and ATP5MGL and DMAC2L and NSF and ATP5F1A and ATP5F1B and ATP5F1C and ATP5F1D and ATP5F1E and ATP5PB and ATP5MC1 and ATP5ME and ATP5PF and ATP5PO and ATP5MF) or (ATP5PD and ATP5MG and ATP5MGL and DMAC2L and NSF and ATP5F1A and ATP5F1B and ATP5F1C and ATP5F1D and ATP5F1E and ATP5PB and ATP5MC1 and ATP5ME and ATP5PF and ATP5PO and ATP5MF) or (ATP5PD and ATP5MG and ATP5MGL and DMAC2L and NSF and ATP5F1A and ATP5F1B and ATP5F1C and ATP5F1D and ATP5F1E and ATP5PB and ATP5MC1 and ATP5ME and ATP5PF and ATP5PO and ATP5MF) or (ATP5PD and ATP5MG and ATP5MGL and DMAC2L and NSF and ATP5F1A and ATP5F1B and ATP5F1C and ATP5F1D and ATP5F1E and ATP5PB and ATP5MC1 and ATP5ME and ATP5PF and ATP5PO and ATP5MF) or (ATP5PD and ATP5MG and ATP5MGL and DMAC2L and NSF and ATP5F1A and ATP5F1B and ATP5F1C and ATP5F1D and ATP5F1E and ATP5PB and ATP5MC1 and ATP5ME and ATP5PF and ATP5PO and ATP5MF) or (ATP5PD and ATP5MG and ATP5MGL and DMAC2L and NSF and ATP5F1A and ATP5F1B and ATP5F1C and ATP5F1D and ATP5F1E and ATP5PB and ATP5MC1 and ATP5ME and ATP5PF and ATP5PO and ATP5MF) or (ATP5PD and ATP5MG and ATP5MGL and DMAC2L and NSF and ATP5F1A and ATP5F1B and ATP5F1C and ATP5F1D and ATP5F1E and ATP5PB and ATP5MC1 and ATP5ME and ATP5PF and ATP5PO and ATP5MF) or (ATP5PD and ATP5MG and ATP5MGL and DMAC2L and NSF and ATP5F1A and ATP5F1B and ATP5F1C and ATP5F1D and ATP5F1E and ATP5PB and ATP5MC1 and ATP5ME and ATP5PF and ATP5PO and ATP5MF) or (ATP5PD and ATP5MG and ATP5MGL and DMAC2L and NSF and ATP5F1A and ATP5F1B and ATP5F1C and ATP5F1D and ATP5F1E and ATP5PB and ATP5MC1 and ATP5ME and ATP5PF and ATP5PO and ATP5MF) or (ATP5PD and ATP5MG and ATP5MGL and DMAC2L and NSF and ATP5F1A and ATP5F1B and ATP5F1C and ATP5F1D and ATP5F1E and ATP5PB and ATP5MC2 and ATP5ME and ATP5PF and ATP5PO and ATP5MF) or (ATP5PD and ATP5MG and ATP5MGL and DMAC2L and NSF and ATP5F1A and ATP5F1B and ATP5F1C and ATP5F1D and ATP5F1E and ATP5PB and ATP5MC2 and ATP5ME and ATP5PF and ATP5PO and ATP5MF) or (ATP5PD and ATP5MG and ATP5MGL and DMAC2L and NSF and ATP5F1A and ATP5F1B and ATP5F1C and ATP5F1D and ATP5F1E and ATP5PB and ATP5MC2 and ATP5ME and ATP5PF and ATP5PO and ATP5MF) or (ATP5PD and ATP5MG and ATP5MGL and DMAC2L and NSF and ATP5F1A and ATP5F1B and ATP5F1C and ATP5F1D and ATP5F1E and ATP5PB and ATP5MC2 and ATP5ME and ATP5PF and ATP5PO and ATP5MF) or (ATP5PD and ATP5MG and ATP5MGL and DMAC2L and NSF and ATP5F1A and ATP5F1B and ATP5F1C and ATP5F1D and ATP5F1E and ATP5PB and ATP5MC2 and ATP5ME and ATP5PF and ATP5PO and ATP5MF) or (ATP5PD and ATP5MG and ATP5MGL and DMAC2L and NSF and ATP5F1A and ATP5F1B and ATP5F1C and ATP5F1D and ATP5F1E and ATP5PB and ATP5MC2 and ATP5ME and ATP5PF and ATP5PO and ATP5MF) or (ATP5PD and ATP5MG and ATP5MGL and DMAC2L and NSF and ATP5F1A and ATP5F1B and ATP5F1C and ATP5F1D and ATP5F1E and ATP5PB and ATP5MC2 and ATP5ME and ATP5PF and ATP5PO and ATP5MF) or (ATP5PD and ATP5MG and ATP5MGL and DMAC2L and NSF and ATP5F1A and ATP5F1B and ATP5F1C and ATP5F1D and ATP5F1E and ATP5PB and ATP5MC2 and ATP5ME and ATP5PF and ATP5PO and ATP5MF) or (ATP5PD and ATP5MG and ATP5MGL and DMAC2L and NSF and ATP5F1A and ATP5F1B and ATP5F1C and ATP5F1D and ATP5F1E and ATP5PB and ATP5MC2 and ATP5ME and ATP5PF and ATP5PO and ATP5MF) or (ATP5PD and ATP5MG and ATP5MGL and DMAC2L and NSF and ATP5F1A and ATP5F1B and ATP5F1C and ATP5F1D and ATP5F1E and ATP5PB and ATP5MC2 and ATP5ME and ATP5PF and ATP5PO and ATP5MF) or (ATP5PD and ATP5MG and ATP5MGL and DMAC2L and NSF and ATP5F1A and ATP5F1B and ATP5F1C and ATP5F1D and ATP5F1E and ATP5PB and ATP5MC2 and ATP5ME and ATP5PF and ATP5PO and ATP5MF) or (ATP5PD and ATP5MG and ATP5MGL and DMAC2L and NSF and ATP5F1A and ATP5F1B and ATP5F1C and ATP5F1D and ATP5F1E and ATP5PB and ATP5MC2 and ATP5ME and ATP5PF and ATP5PO and ATP5MF) or (ATP5PD and ATP5MG and ATP5MGL and DMAC2L and NSF and ATP5F1A and ATP5F1B and ATP5F1C and ATP5F1D and ATP5F1E and ATP5PB and ATP5MC2 and ATP5ME and ATP5PF and ATP5PO and ATP5MF) or (ATP5PD and ATP5MG and ATP5MGL and DMAC2L and NSF and ATP5F1A and ATP5F1B and ATP5F1C and ATP5F1D and ATP5F1E and ATP5PB and ATP5MC2 and ATP5ME and ATP5PF and ATP5PO and ATP5MF) or (ATP5PD and ATP5MG and ATP5MGL and DMAC2L and NSF and ATP5F1A and ATP5F1B and ATP5F1C and ATP5F1D and ATP5F1E and ATP5PB and ATP5MC2 and ATP5ME and ATP5PF and ATP5PO and ATP5MF) or (ATP5PD and ATP5MG and ATP5MGL and DMAC2L and NSF and ATP5F1A and ATP5F1B and ATP5F1C and ATP5F1D and ATP5F1E and ATP5PB and ATP5MC2 and ATP5ME and ATP5PF and ATP5PO and ATP5MF) or (ATP5PD and ATP5MG and ATP5MGL and DMAC2L and NSF and ATP5F1A and ATP5F1B and ATP5F1C and ATP5F1D and ATP5F1E and ATP5PB and ATP5MC2 and ATP5ME and ATP5PF and ATP5PO and ATP5MF) or (ATP5PD and ATP5MG and ATP5MGL and DMAC2L and NSF and ATP5F1A and ATP5F1B and ATP5F1C and ATP5F1D and ATP5F1E and ATP5PB and ATP5MC2 and ATP5ME and ATP5PF and ATP5PO and ATP5MF) or (ATP5PD and ATP5MG and ATP5MGL and DMAC2L and NSF and ATP5F1A and ATP5F1B and ATP5F1C and ATP5F1D and ATP5F1E and ATP5PB and ATP5MC2 and ATP5ME and ATP5PF and ATP5PO and ATP5MF) or (ATP5PD and ATP5MG and ATP5MGL and DMAC2L and NSF and ATP5F1A and ATP5F1B and ATP5F1C and ATP5F1D and ATP5F1E and ATP5PB and ATP5MC2 and ATP5ME and ATP5PF and ATP5PO and ATP5MF) or (ATP5PD and ATP5MG and ATP5MGL and DMAC2L and NSF and ATP5F1A and ATP5F1B and ATP5F1C and ATP5F1D and ATP5F1E and ATP5PB and ATP5MC2 and ATP5ME and ATP5PF and ATP5PO and ATP5MF) or (ATP5PD and ATP5MG and ATP5MGL and DMAC2L and NSF and ATP5F1A and ATP5F1B and ATP5F1C and ATP5F1D and ATP5F1E and ATP5PB and ATP5MC2 and ATP5ME and ATP5PF and ATP5PO and ATP5MF) or (ATP5PD and ATP5MG and ATP5MGL and DMAC2L and NSF and ATP5F1A and ATP5F1B and ATP5F1C and ATP5F1D and ATP5F1E and ATP5PB and ATP5MC2 and ATP5ME and ATP5PF and ATP5PO and ATP5MF) or (ATP5PD and ATP5MG and ATP5MGL and DMAC2L and NSF and ATP5F1A and ATP5F1B and ATP5F1C and ATP5F1D and ATP5F1E and ATP5PB and ATP5MC2 and ATP5ME and ATP5PF and ATP5PO and ATP5MF) or (ATP5PD and ATP5MG and ATP5MGL and DMAC2L and NSF and ATP5F1A and ATP5F1B and ATP5F1C and ATP5F1D and ATP5F1E and ATP5PB and ATP5MC2 and ATP5ME and ATP5PF and ATP5PO and ATP5MF) or (ATP5PD and ATP5MG and ATP5MGL and DMAC2L and NSF and ATP5F1A and ATP5F1B and ATP5F1C and ATP5F1D and ATP5F1E and ATP5PB and ATP5MC2 and ATP5ME and ATP5PF and ATP5PO and ATP5MF) or (ATP5PD and ATP5MG and ATP5MGL and DMAC2L and NSF and ATP5F1A and ATP5F1B and ATP5F1C and ATP5F1D and ATP5F1E and ATP5PB and ATP5MC2 and ATP5ME and ATP5PF and ATP5PO and ATP5MF) or (ATP5PD and ATP5MG and ATP5MGL and DMAC2L and NSF and ATP5F1A and ATP5F1B and ATP5F1C and ATP5F1D and ATP5F1E and ATP5PB and ATP5MC2 and ATP5ME and ATP5PF and ATP5PO and ATP5MF) or (ATP5PD and ATP5MG and ATP5MGL and DMAC2L and NSF and ATP5F1A and ATP5F1B and ATP5F1C and ATP5F1D and ATP5F1E and ATP5PB and ATP5MC2 and ATP5ME and ATP5PF and ATP5PO and ATP5MF) or (ATP5PD and ATP5MG and ATP5MGL and DMAC2L and NSF and ATP5F1A and ATP5F1B and ATP5F1C and ATP5F1D and ATP5F1E and ATP5PB and ATP5MC2 and ATP5ME and ATP5PF and ATP5PO and ATP5MF) or (ATP5PD and ATP5MG and ATP5MGL and DMAC2L and NSF and ATP5F1A and ATP5F1B and ATP5F1C and ATP5F1D and ATP5F1E and ATP5PB and ATP5MC3 and ATP5ME and ATP5PF and ATP5PO and ATP5MF) or (ATP5PD and ATP5MG and ATP5MGL and DMAC2L and NSF and ATP5F1A and ATP5F1B and ATP5F1C and ATP5F1D and ATP5F1E and ATP5PB and ATP5MC3 and ATP5ME and ATP5PF and ATP5PO and ATP5MF) or (ATP5PD and ATP5MG and ATP5MGL and DMAC2L and NSF and ATP5F1A and ATP5F1B and ATP5F1C and ATP5F1D and ATP5F1E and ATP5PB and ATP5MC3 and ATP5ME and ATP5PF and ATP5PO and ATP5MF) or (ATP5PD and ATP5MG and ATP5MGL and DMAC2L and NSF and ATP5F1A and ATP5F1B and ATP5F1C and ATP5F1D and ATP5F1E and ATP5PB and ATP5MC3 and ATP5ME and ATP5PF and ATP5PO and ATP5MF) or (ATP5PD and ATP5MG and ATP5MGL and DMAC2L and NSF and ATP5F1A and ATP5F1B and ATP5F1C and ATP5F1D and ATP5F1E and ATP5PB and ATP5MC3 and ATP5ME and ATP5PF and ATP5PO and ATP5MF) or (ATP5PD and ATP5MG and ATP5MGL and DMAC2L and NSF and ATP5F1A and ATP5F1B and ATP5F1C and ATP5F1D and ATP5F1E and ATP5PB and ATP5MC3 and ATP5ME and ATP5PF and ATP5PO and ATP5MF) or (ATP5PD and ATP5MG and ATP5MGL and DMAC2L and NSF and ATP5F1A and ATP5F1B and ATP5F1C and ATP5F1D and ATP5F1E and ATP5PB and ATP5MC3 and ATP5ME and ATP5PF and ATP5PO and ATP5MF) or (ATP5PD and ATP5MG and ATP5MGL and DMAC2L and NSF and ATP5F1A and ATP5F1B and ATP5F1C and ATP5F1D and ATP5F1E and ATP5PB and ATP5MC3 and ATP5ME and ATP5PF and ATP5PO and ATP5MF) or (ATP5PD and ATP5MG and ATP5MGL and DMAC2L and NSF and ATP5F1A and ATP5F1B and ATP5F1C and ATP5F1D and ATP5F1E and ATP5PB and ATP5MC3 and ATP5ME and ATP5PF and ATP5PO and ATP5MF) or (ATP5PD and ATP5MG and ATP5MGL and DMAC2L and NSF and ATP5F1A and ATP5F1B and ATP5F1C and ATP5F1D and ATP5F1E and ATP5PB and ATP5MC3 and ATP5ME and ATP5PF and ATP5PO and ATP5MF) or (ATP5PD and ATP5MG and ATP5MGL and DMAC2L and NSF and ATP5F1A and ATP5F1B and ATP5F1C and ATP5F1D and ATP5F1E and ATP5PB and ATP5MC3 and ATP5ME and ATP5PF and ATP5PO and ATP5MF) or (ATP5PD and ATP5MG and ATP5MGL and DMAC2L and NSF and ATP5F1A and ATP5F1B and ATP5F1C and ATP5F1D and ATP5F1E and ATP5PB and ATP5MC3 and ATP5ME and ATP5PF and ATP5PO and ATP5MF) or (ATP5PD and ATP5MG and ATP5MGL and DMAC2L and NSF and ATP5F1A and ATP5F1B and ATP5F1C and ATP5F1D and ATP5F1E and ATP5PB and ATP5MC3 and ATP5ME and ATP5PF and ATP5PO and ATP5MF) or (ATP5PD and ATP5MG and ATP5MGL and DMAC2L and NSF and ATP5F1A and ATP5F1B and ATP5F1C and ATP5F1D and ATP5F1E and ATP5PB and ATP5MC3 and ATP5ME and ATP5PF and ATP5PO and ATP5MF) or (ATP5PD and ATP5MG and ATP5MGL and DMAC2L and NSF and ATP5F1A and ATP5F1B and ATP5F1C and ATP5F1D and ATP5F1E and ATP5PB and ATP5MC3 and ATP5ME and ATP5PF and ATP5PO and ATP5MF) or (ATP5PD and ATP5MG and ATP5MGL and DMAC2L and NSF and ATP5F1A and ATP5F1B and ATP5F1C and ATP5F1D and ATP5F1E and ATP5PB and ATP5MC3 and ATP5ME and ATP5PF and ATP5PO and ATP5MF) or (ATP5PD and ATP5MG and ATP5MGL and DMAC2L and NSF and ATP5F1A and ATP5F1B and ATP5F1C and ATP5F1D and ATP5F1E and ATP5PB and ATP5MC3 and ATP5ME and ATP5PF and ATP5PO and ATP5MF) or (ATP5PD and ATP5MG and ATP5MGL and DMAC2L and NSF and ATP5F1A and ATP5F1B and ATP5F1C and ATP5F1D and ATP5F1E and ATP5PB and ATP5MC3 and ATP5ME and ATP5PF and ATP5PO and ATP5MF) or (ATP5PD and ATP5MG and ATP5MGL

Subsystem: Oxidative Phosphorylation